One subsystem of 863372.38 (emmamglass/ProbioticsAndWomensHealth), a genome-scale metabolic model of Herbaspirillum huttiense: 6 reactions and 15 genes.
The model file names no subsystems; reactions are grouped by the subsystem or pathway that their identifiers have in BiGG, VMH, KEGG or MetaCyc, so a group may be only a fragment of its pathway.
Identifiers like ene:ENT_01630 are KEGG genes, often of other species, which seem to stand in for this genome's matching genes.

1. Alcohol:Nad+ Oxidoreductase, EC 1.1.1.1
   (2-Naphthyl)methanol + NAD <=> 2-Naphthaldehyde + NADH + H+  (cytosol)
   Genes: ene:ENT_01630 or reh:H16_B0517 or ara:Arad_7565 or nzo:SAMEA4504057_0298 or hse:Hsero_2795 or hse:Hsero_2713 or cpra:CPter91_4523 or hhf:E2K99_04375 or rpe:RPE_2019 or scl:sce0475 or rsb:RS694_02955 or reh:H16_B1699

2. 1-Hydroxymethylnaphthalene:Nad+ Oxidoreductase, EC 1.1.1.1
   1-Naphthalenemethanol + NAD <=> 1-Naphthaldehyde + NADH + H+  (cytosol)
   Genes: ene:ENT_01630 or reh:H16_B0517 or ara:Arad_7565 or nzo:SAMEA4504057_0298 or hse:Hsero_2795 or hse:Hsero_2713 or cpra:CPter91_4523 or hhf:E2K99_04375 or rpe:RPE_2019 or scl:sce0475 or rsb:RS694_02955 or reh:H16_B1699

3. Salicylate,Nadh:Oxygen Oxidoreductase (1-Hydroxylating,Decarboxylating), EC 1.14.13.1
   m-Cresotic acid + NADH + O2 + 2 H+ => H2O + NAD + CO2 + 4-Methylcatechol  (cytosol)
   Genes: snj:A7E77_11505 or thas:C6Y53_16305

4. Salicylate,Nadh:Oxygen Oxidoreductase (1-Hydroxylating,Decarboxylating), EC 1.14.13.1
   3-Methylsalicylate + NADH + O2 + 2 H+ => H2O + NAD + CO2 + 3-Methylcatechol  (cytosol)
   Genes: snj:A7E77_11505 or thas:C6Y53_16305

5. Salicylate,Nadh:Oxygen Oxidoreductase (1-Hydroxylating,Decarboxylating), EC 1.14.13.1
   4-Hydroxymethylsalicylate + NADH + O2 + 2 H+ => 4-Hydroxymethylcatechol + H2O + NAD + CO2  (cytosol)
   Genes: snj:A7E77_11505 or thas:C6Y53_16305

6. 2-hydroxy-2H-chromene-2-carboxylate-(3E)-4-(2-hydroxyphenyl)-2-oxobut-3-enoate isomerase, EC 5.3.99.-, 5.99.1.4
   trans-O-Hydroxybenzylidenepyruvate => 2-Hydroxychromene-2-carboxylate  (cytosol)
   Genes: cna:AB433_10405

Subsystem: Naphthalene degradation